blankName (saracardoso/Metabolic_Models): Prostaglandin biosynthesis
Organism: Homo sapiens
61 reactions and 39 genes.

1. MAR01305, EC 1.14.99.1
   arachidonate + 2 O2 → prostaglandin G2  (endoplasmic reticulum)
   Genes: PTGS2 or PTGS1
   Evidence: PMID 4521806, 4776443 Closed in the default model.

2. MAR01307, EC 1.14.99.1
   2 H+ + prostaglandin G2 → H2O + prostaglandin H2  (endoplasmic reticulum)
   Genes: PTGS2 or PTGS1
   Evidence: PMID 4514999 Closed in the default model.

3. MAR01308, EC 5.3.99.4
   prostaglandin H2 → prostaglandin I2  (endoplasmic reticulum)
   Genes: PTGIS
   Evidence: PMID 15115769 Closed in the default model.

4. MAR01313, EC 5.3.99.5
   prostaglandin H2 → thromboxane A2  (endoplasmic reticulum)
   Genes: TBXAS1
   Evidence: PMID 7925341, 11465543 Closed in the default model.

5. MAR01315
   H2O + thromboxane A2 → thromboxane B2  (endoplasmic reticulum) Closed in the default model.

6. MAR01310
   6-oxo-prostaglandin F1alpha → H2O + prostaglandin I2  (endoplasmic reticulum)
   Evidence: PMID 10534257 Closed in the default model.

7. NAD Dependent 11-Hydroxythromboxane B2 Dehydrogenase
   11-dehydro-thromboxane B2 + H+ + NADH ⇌ NAD+ + thromboxane B2  (cytosol)

8. MAR01319
   6-oxo-prostaglandin E1 + H+ + NADH ⇌ 6-oxo-prostaglandin F1alpha + NAD+  (cytosol)

9. MAR01318
   6-oxo-prostaglandin F1alpha → H2O + prostaglandin I2  (cytosol) Closed in the default model.

10. MAR01320
   6-oxo-prostaglandin F1alpha + 2 H+ + 2 NADH ⇌ H2O + 2 NAD+ + prostaglandin F1alpha  (cytosol)

11. MAR01321, EC 4.2.1.-
   H2O + prostaglandin A2 → prostaglandin E2  (cytosol)
   Genes: RPP14 or SCARF2
   Evidence: PMID 10200320, 234423 Closed in the default model.

12. MAR01324
   H2O + prostaglandin B2 ⇌ prostaglandin E2  (cytosol)
   Evidence: PMID 11447235

13. MAR01341, EC 3.1.-.-
   H2O + prostaglandin-PGE2-glyceryl ester ⇌ glycerol + H+ + prostaglandin E2  (cytosol)
   Evidence: PMID 11447235

14. MAR01342, EC 3.1.-.-
   H2O + prostaglandin-PGE2-1-glyceryl ester ⇌ glycerol + H+ + prostaglandin E2  (cytosol)
   Evidence: PMID 11447235

15. MAR01343, EC 3.1.-.-
   H2O + prostaglandin-PGE2-3-glyceryl ester ⇌ glycerol + H+ + prostaglandin E2  (cytosol)
   Evidence: PMID 11447235

16. MAR01347, EC 3.5.1.99
   2-arachidonoylglycerol + H2O ⇌ arachidonate + glycerol + H+  (cytosol)
   Genes: FAAH
   Evidence: PMID 12023533, 11585048

17. MAR01346, EC 3.5.1.99
   arachidonate + ethanolamine → anandamide + H2O  (cytosol)
   Genes: FAAH
   Evidence: PMID 11585048, 12023533, 12060782, 11585048

18. MAR01364
   arachidonate + O2- → 12-peroxy-(5Z,8Z,10E,14Z)-eicosatetraenoate + H+  (cytosol)
   Evidence: PMID 2123555 Closed in the default model.

19. MAR01365
   12-peroxy-(5Z,8Z,10E,14Z)-eicosatetraenoate + ascorbate + O2 → 11,15-cyclo-12,14-cycloperoxy-8-hydroperoxy-(5Z,9E)-eicosadienoate + monodehydroascorbate  (cytosol)
   Evidence: PMID 2123555

20. MAR01366
   11,15-cyclo-12,14-cycloperoxy-8-hydroperoxy-(5Z,9E)-eicosadienoate + 4 H+ ⇌ 11,15-cyclo-8,12,14-trihydroxy-(5Z,9E)-eicosadienoic acid + H2O  (cytosol)
   Evidence: PMID 2123555

21. MAR01322, EC 5.3.-.-
   prostaglandin A2 → prostaglandin C2  (cytosol)
   Evidence: PMID 234423 Closed in the default model.

22. MAR01323, EC 5.3.3.9
   prostaglandin B2 → prostaglandin C2  (cytosol)
   Evidence: PMID 234423 Closed in the default model.

23. MAR01328
   15-keto-prostaglandin F2alpha + H+ + NADH ⇌ NAD+ + prostaglandin F2alpha  (cytosol)

24. MAR01325, EC 1.1.1.188
   NAD+ + prostaglandin F2alpha → H+ + NADH + prostaglandin H2  (cytosol)
   Genes: AKR1C3 Closed in the default model.

25. MAR01312, EC 5.3.99.3
   prostaglandin H2 → prostaglandin E2  (cytosol)
   Genes: PTGES3 or PTGES2 or PTGES
   Evidence: PMID 10922363 Closed in the default model.

26. MAR01330, EC 5.3.99.2
   prostaglandin H2 → prostaglandin D2  (cytosol)
   Genes: PTGDS or HPGDS Closed in the default model.

27. MAR01329, EC 1.1.1.188
   H+ + NADPH + prostaglandin D2 → NADP+ + prostaglandin F2alpha  (cytosol)
   Genes: AKR1C3 Closed in the default model.

28. MAR01326, EC 1.1.1.188
   NADP+ + prostaglandin F2alpha → H+ + NADPH + prostaglandin H2  (cytosol)
   Genes: AKR1C3
   Evidence: PMID 12543809, 7948008 Closed in the default model.

29. MAR01327, EC 1.1.1.184, 1.1.1.189
   NADP+ + prostaglandin F2alpha → H+ + NADPH + prostaglandin E2  (cytosol)
   Genes: DHRS4 or CBR1 or CBR3 or AKR1C3 Closed in the default model.

30. MAR01334
   15-deoxy-PGD2 + H2O ⇌ prostaglandin D2  (cytosol)
   Evidence: PMID 8521498, 11786541

31. MAR01336
   15-dehydro-prostaglandin D2 + H+ + NADPH ⇌ NADP+ + prostaglandin D2  (cytosol)

32. MAR01338
   15-deoxy-delta-12,14-PGD2 + H2O ⇌ prostaglandin D2  (cytosol)

33. MAR01383
   9-deoxy-delta12-PGD2 + H2O ⇌ 2 H+ + prostaglandin D2  (cytosol)
   Evidence: PMID 9755286

34. MAR01333
   H2O + prostaglandin J2 ⇌ prostaglandin D2  (endoplasmic reticulum)
   Evidence: PMID 9755286, 10200320, 10200320, 11786541, 8521498, 8521498, 11786541

35. MAR01335
   delta-12-prostaglandin J2 + H2O → prostaglandin D2  (endoplasmic reticulum)
   Evidence: PMID 9755286 Closed in the default model.

36. MAR01337
   13,14-dihydro-15-keto-PGD2 ⇌ 15-dehydro-prostaglandin D2 + 2 H+  (cytosol)

37. MAR01339, EC 5.3.99.5
   12(S)-HHT + H+ + malonic-dialdehyde → prostaglandin H2  (cytosol)
   Genes: TBXAS1
   Evidence: PMID 6812567, 6440597, 11097184, 6440597 Closed in the default model.

38. MAR01344, EC 1.1.1.141
   15-oxo-prostaglandin E2-glyceryl ester + H+ + NADPH ⇌ NADP+ + prostaglandin-PGE2-glyceryl ester  (cytosol)
   Genes: HPGD

39. MAR01345
   H2O + prostaglandin-PGB2-glyceryl ester ⇌ prostaglandin-PGE2-glyceryl ester  (cytosol)
   Evidence: PMID 11447235

40. MAR01350, EC 1.14.99.1
   2-arachidonoylglycerol + O2 → 12-hydroperoxyeicosatetraenoate-glyceryl-ester  (cytosol)
   Genes: PTGS2 or PTGS1
   Evidence: PMID 12244105

41. MAR01370, EC 2.5.1.18
   GSH + prostaglandin A2 ⇌ S-(PGA2)-glutathione  (cytosol)
   Genes: MGST1 or GSTO2 or GSTP1 or MGST2 or GSTT2 or GSTZ1 or GSTT2B or GSTM1 or GSTM5 or GSTM3 or MGST3 or PTGES or GSTO1 or HPGDS or GSTM4 or GSTA4 or GSTA3 or GSTA5 or GSTK1 or GSTM2 or GSTA1 or GSTA2
   Evidence: PMID 9755286

42. MAR01374
   15-deoxy-delta-12,14-PGJ2 + H2O ⇌ delta-12-prostaglandin J2  (cytosol)

43. MAR01373
   delta-12-prostaglandin J2 ⇌ prostaglandin J2  (cytosol)

44. MAR01332
   H2O + prostaglandin J2 → prostaglandin D2  (cytosol)
   Evidence: PMID 9755286, 10200320, 10200320, 11786541, 8521498, 8521498, 11786541 Closed in the default model.

45. MAR01367, EC 1.1.1.188, 2.5.1.18
   GSH + prostaglandin J2 ⇌ S-(PGJ2)-glutathione  (cytosol)
   Genes: MGST1 or GSTO2 or GSTP1 or MGST2 or GSTT2 or GSTZ1 or GSTT2B or GSTM1 or GSTM5 or GSTM3 or MGST3 or PTGES or GSTO1 or HPGDS or GSTM4 or GSTA4 or GSTA3 or GSTA5 or AKR1C3 or GSTK1 or GSTM2 or GSTA1 or GSTA2
   Evidence: PMID 9755286, 9755286

46. MAR01379, EC 2.5.1.18
   delta-12-prostaglandin J2 + GSH ⇌ S-(9-deoxy-delta9,12-PGD2)-glutathione  (cytosol)
   Genes: MGST1 or GSTO2 or GSTP1 or MGST2 or GSTT2 or GSTZ1 or GSTT2B or GSTM1 or GSTM5 or GSTM3 or MGST3 or PTGES or GSTO1 or HPGDS or GSTM4 or GSTA4 or GSTA3 or GSTA5 or GSTK1 or GSTM2 or GSTA1 or GSTA2
   Evidence: PMID 9755286

47. MAR01382, EC 1.1.1.188
   H+ + NADPH + S-(9-deoxy-delta9,12-PGD2)-glutathione ⇌ NADP+ + S-(11-OH-9-deoxy-delta9,12-PGD2)-glutathione  (cytosol)
   Genes: AKR1C3
   Evidence: PMID 9755286

48. MAR01375
   15-deoxy-prostaglandin J2 + H2O → prostaglandin J2  (cytosol)
   Evidence: PMID 10200320, 8521498, 11786541 Closed in the default model.

49. MAR01376
   15-deoxy-prostaglandin J2 + H2O → delta-12-prostaglandin J2  (cytosol)
   Evidence: PMID 11786541, 8521498, 11786541, 8521498 Closed in the default model.

50. MAR01384, EC 2.5.1.18
   9-deoxy-delta12-PGD2 + GSH ⇌ S-(9-deoxy-delta12-PGD2)-glutathione  (cytosol)
   Genes: MGST1 or GSTO2 or GSTP1 or MGST2 or GSTT2 or GSTZ1 or GSTT2B or GSTM1 or GSTM5 or GSTM3 or MGST3 or PTGES or GSTO1 or HPGDS or GSTM4 or GSTA4 or GSTA3 or GSTA5 or GSTK1 or GSTM2 or GSTA1 or GSTA2
   Evidence: PMID 9755286

51. MAR01387, EC 1.1.1.188
   H+ + NADPH + S-(9-deoxy-delta12-PGD2)-glutathione ⇌ NADP+ + S-(11-hydroxy-9-deoxy-delta12-PGD2)-glutathione  (cytosol)
   Genes: AKR1C3
   Evidence: PMID 9755286

52. MAR01388, EC 1.13.11.33
   dihomo-gamma-linolenate + O2 → 15-HpETrE  (cytosol)
   Genes: ALOX15 or ALOX15B

53. MAR01389
   15(S)-HETrE + H2O ⇌ 15-HpETrE + 2 H+  (cytosol)
   Evidence: PMID 10617998, 1329675

54. MAR01390, EC 1.14.99.1
   dihomo-gamma-linolenate + 2 O2 → prostaglandin G1  (cytosol)
   Genes: PTGS2 or PTGS1
   Evidence: PMID 9115911, 9732298 Closed in the default model.

55. MAR01391, EC 1.14.99.1
   dihomo-gamma-linolenate + 2 O2 → prostaglandin G1  (endoplasmic reticulum)
   Genes: PTGS2 or PTGS1
   Evidence: PMID 9115911, 9732298

56. MAR01393, EC 1.14.99.1
   2 H+ + prostaglandin G1 ⇌ H2O + prostaglandin H1  (endoplasmic reticulum)
   Genes: PTGS2 or PTGS1

57. MAR01395, EC 4.2.1.-
   H2O + prostaglandin A1 → prostaglandin E1  (cytosol)
   Genes: RPP14 or SCARF2
   Evidence: PMID 234423 Closed in the default model.

58. MAR01394, EC 5.3.99.3
   prostaglandin E1 → prostaglandin H1  (cytosol)
   Genes: PTGES3 or PTGES2 or PTGES
   Evidence: PMID 9732298, 9115911 Closed in the default model.

59. MAR01398, EC 2.5.1.18
   GSH + prostaglandin A1 ⇌ S-(PGA1)-glutathione  (cytosol)
   Genes: MGST1 or GSTO2 or GSTP1 or MGST2 or GSTT2 or GSTZ1 or GSTT2B or GSTM1 or GSTM5 or GSTM3 or MGST3 or PTGES or GSTO1 or HPGDS or GSTM4 or GSTA4 or GSTA3 or GSTA5 or GSTK1 or GSTM2 or GSTA1 or GSTA2
   Evidence: PMID 9755286

60. MAR01401, EC 5.3.3.9
   prostaglandin A1 → prostaglandin C1  (cytosol)
   Evidence: PMID 234423 Closed in the default model.

61. MAR01402, EC 5.3.3.9
   prostaglandin B1 → prostaglandin C1  (cytosol)
   Evidence: PMID 234423 Closed in the default model.

Genes: PTGS2, PTGS1, PTGIS, PTGES3, PTGES2, PTGES, TBXAS1, RPP14, SCARF2, AKR1C3, DHRS4, CBR1, CBR3, PTGDS, HPGDS, HPGD, FAAH, MGST1, GSTO2, GSTP1, MGST2, GSTT2, GSTZ1, GSTT2B, GSTM1, GSTM5, GSTM3, MGST3, GSTO1, GSTM4, GSTA4, GSTA3, GSTA5, GSTK1, GSTM2, GSTA1, GSTA2, ALOX15, ALOX15B